Synthesis and degradation of ketone bodies in an organism or community that the file does not name
Subsystem of PS_utrecht_gapfilled_RCH2-TRHL-2 (NJPBioInfoProjects/bf768_final_project_psimiae_database), a genome-scale metabolic model of an organism or community that the file does not name. It holds 3 reactions.
The model file names no subsystems; reactions are grouped by the subsystem or pathway that their identifiers have in BiGG, VMH, KEGG or MetaCyc, so a group may be only a fragment of its pathway.

1. succinyl-CoA:acetoacetate CoA-transferase, EC 2.8.3.5
   Succinate + Acetoacetyl-CoA -> Succinyl-CoA + Acetoacetate  (cytosol)
   Rhea 25483; KEGG R00410; MetaNetX MNXR102148

2. (S)-3-hydroxy-3-methylglutaryl-CoA acetoacetate-lyase (acetyl-CoA-forming), EC 4.1.3.4
   Acetoacetate + Acetyl-CoA -> HMG-CoA  (cytosol)
   Rhea 24407, 24405; KEGG R01360; MetaNetX MNXR106950

3. acetyl-CoA:acetoacetyl-CoA C-acetyltransferase (thioester-hydrolysing, carboxymethyl-forming), EC 4.1.3.5, 2.3.3.10
   Acetoacetyl-CoA + H2O + Acetyl-CoA -> CoA + HMG-CoA + H+  (cytosol)
   Rhea 10191; KEGG R01978; MetaNetX MNXR107257